reconC (resendislab/Modeling_Heterogeneity_Cancer_Metabolism_MICOM): Pyrimidine catabolism
Organism: Homo sapiens
7 reactions and 3 genes.

- pyruvate + (R)-3-aminoisobutyric acid ⇌ 2-methyl-3-oxopropanoate + L-alanine in the mitochondrion. D-3-Amino-isobutanoate:pyruvate aminotransferase, mitochondrial (EC 2.6.1.40), encoded by AGXT2. PMID 5773299.
- 2-oxoglutarate(2-) + (R)-3-aminoisobutyric acid ⇌ 2-methyl-3-oxopropanoate + L-glutamate(1-) in the mitochondrion. (R)-3-Amino-2-methylpropanoate:2-oxoglutarate aminotransferase EC:2.6.1.22, encoded by ABAT. PMID 5773299.
- NADP(3-) + 5,6-dihydrouracil ⇌ H+ + NADPH(4-) + uracil in the cytoplasm. dihydrouracil dehydrogenase (NADP) (EC 1.3.1.2), encoded by DPYD. PMID 1512248, 8221682. _01-26-05 IT based on Lu et al., JBC,1992,24,17102-17109
- NADP(3-) + 5,6-dihydrothymine ⇌ H+ + NADPH(4-) + thymine in the cytoplasm. dihydrothymin dehydrogenase (NADP) (EC 1.3.1.2), encoded by DPYD. PMID 1512248, 8221682. _01-26-05 IT based on Lu et al., JBC,1992,24,17102-17109
- H+ + NADH(2-) + thymine → NAD(1-) + 5,6-dihydrothymine in the cytoplasm. 5,6-Dihydrothymine:NAD+ oxidoreductase Pyrimidine metabolism EC:1.3.1.1, no gene assigned. PMID 1260500, 8615641.
- NAD(1-) + 5,6-dihydrouracil → H+ + NADH(2-) + uracil in the cytoplasm. 5,6-Dihydrouracil:NAD+ oxidoreductase Pyrimidine metabolism EC:1.3.1.1, no gene assigned. PMID 1260500.
- H+ + NADH(2-) + thymine → NAD(1-) + 5,6-dihydrothymine in the mitochondrion. 5,6-Dihydrothymine:NAD+ oxidoreductase Pyrimidine metabolism EC:1.3.1.1, no gene assigned. PMID 1260500, 8615641.

Genes: AGXT2, DPYD, ABAT